(5Z)-dodecenoate biosynthesis II in an organism or community that the file does not name
Subsystem of B_wexlerae (DriesClose/Validation-PaRMMoSaHN), a genome-scale metabolic model of an organism or community that the file does not name. It holds 62 reactions and 9 genes.

1. Dodecanoyl-[acyl-carrier protein]:malonyl-CoA C-acyltransferase(decarboxylating, oxoacyl- and enoyl-reducing) (rxn05324_c0), EC 1.3.1.9
   H+ + NADH + (2E)-Dodecenoyl-[acp] → NAD + Dodecanoyl-ACP  (cytosol)
   Genes: KMAKEL_01520 or KMAKEL_20850

2. dodecanoyl-[acyl-carrier-protein]:malonyl-[acyl-carrier-protein] C-acyltransferase (decarboxylating) (rxn05345_c0), EC 2.3.1.179, 2.3.1.41
   H+ + Dodecanoyl-ACP + Malonyl-acyl-carrierprotein- → CO2 + 3-oxotetradecanoyl-acp + ACP  (cytosol)
   Genes: KMAKEL_15480 or KMAKEL_19550 or KMAKEL_19555 or KMAKEL_20850

3. (3R)-3-Hydroxytetradecanoyl-[acyl-carrier-protein]:NADP+ oxidoreductase (rxn05342_c0), EC 1.1.1.100
   NADP + HMA ⇌ H+ + NADPH + 3-oxotetradecanoyl-acp  (cytosol)
   Genes: KMAKEL_15475 or KMAKEL_20850 or KMAKEL_20910

4. (3R)-3-Hydroxybutanoyl-[acyl-carrier-protein] hydro-lyase (rxn05329_c0), EC 4.2.1.59, 4.2.1.58, 4.2.1.60, 4.2.1.61
   (R)-3-Hydroxybutanoyl-[acyl-carrier protein] → H2O + But-2-enoyl-[acyl-carrier protein]  (cytosol)
   Genes: KMAKEL_15490

5. Butyryl-[acyl-carrier protein]:malonyl-CoA C-acyltransferase(decarboxylating, oxoacyl- and enoyl-reducing) (rxn05322_c0), EC 1.3.1.9
   H+ + NADH + But-2-enoyl-[acyl-carrier protein] → NAD + Butyryl-ACP  (cytosol)
   Genes: KMAKEL_01520 or KMAKEL_20850

6. butyryl-[acyl-carrier protein]:malonyl-[acyl-carrier-protein] C-acyltransferase (decarboxylating) (rxn05346_c0), EC 2.3.1.179, 2.3.1.41
   H+ + Butyryl-ACP + Malonyl-acyl-carrierprotein- → CO2 + 3-Oxohexanoyl-[acp] + ACP  (cytosol)
   Genes: KMAKEL_15480 or KMAKEL_19550 or KMAKEL_19555 or KMAKEL_20850

7. (3R)-3-Hydroxyhexanoyl-[acyl-carrier-protein]:NADP+ oxidoreductase (rxn05337_c0), EC 1.1.1.100
   NADP + D-3-Hydroxyhexanoyl-[acp] ⇌ H+ + NADPH + 3-Oxohexanoyl-[acp]  (cytosol)
   Genes: KMAKEL_15475 or KMAKEL_20850 or KMAKEL_20910

8. 3-hydroxyacyl-[acyl-carrier-protein] dehydratase (n-C4:0) (rxn07981_c0), EC 4.2.1.59, 4.2.1.58, 4.2.1.60, 4.2.1.61
   (R)-3-Hydroxyacyl-[acyl-carrier protein] ⇌ H2O + But-2-enoyl-[acyl-carrier protein]  (cytosol)
   Genes: KMAKEL_15490

9. (3R)-3-Hydroxybutanoyl-[acyl-carrier-protein] hydro-lyase (rxn05330_c0), EC 2.3.1.86
   D-3-Hydroxyhexanoyl-[acp] ⇌ H2O + (2E)-Hexenoyl-[acp]  (cytosol)
   Genes: KMAKEL_15490 or KMAKEL_20850

10. Hexanoyl-[acyl-carrier protein]:malonyl-CoA C-acyltransferase(decarboxylating, oxoacyl- and enoyl-reducing) (rxn05326_c0), EC 1.3.1.9
   H+ + NADH + (2E)-Hexenoyl-[acp] → NAD + Hexanoyl-ACP  (cytosol)
   Genes: KMAKEL_01520 or KMAKEL_20850

11. hexanoyl-[acyl-carrier protein]:malonyl-[acyl-carrier-protein] C-acyltransferase (decarboxylating) (rxn05350_c0), EC 2.3.1.179, 2.3.1.41
   H+ + Hexanoyl-ACP + Malonyl-acyl-carrierprotein- → CO2 + 3-oxooctanoyl-acp + ACP  (cytosol)
   Genes: KMAKEL_15480 or KMAKEL_19550 or KMAKEL_19555 or KMAKEL_20850

12. (3R)-3-Hydroxyoctanoyl-[acyl-carrier-protein]:NADP+ oxidoreductase (rxn05341_c0), EC 1.1.1.100
   NADP + (R)-3-Hydroxyoctanoyl-[acyl-carrier protein] ⇌ H+ + NADPH + 3-oxooctanoyl-acp  (cytosol)
   Genes: KMAKEL_15475 or KMAKEL_20850 or KMAKEL_20910

13. (3R)-3-Hydroxypalmitoyl-[acyl-carrier-protein] hydro-lyase (rxn05332_c0), EC 2.3.1.86
   R-3-hydroxypalmitoyl-acyl-carrierprotein- ⇌ H2O + (2E)-Hexadecenoyl-[acp]  (cytosol)
   Genes: KMAKEL_15490 or KMAKEL_20850

14. Hexadecanoyl-[acyl-carrier protein]:malonyl-CoA C-acyltransferase(decarboxylating, oxoacyl- and enoyl-reducing) (rxn05328_c0), EC 1.3.1.9
   H+ + NADH + (2E)-Hexadecenoyl-[acp] → NAD + hexadecanoyl-acp  (cytosol)
   Genes: KMAKEL_01520 or KMAKEL_20850

15. trans hexadecenoyl-[acp] reductase (rxn08392_c0), EC 1.3.1.9
   H+ + NADH + (2E)-Hexadecenoyl-[acp] → NAD + Palmitoyl-ACP  (cytosol)
   Genes: KMAKEL_01520

16. 3-oxoacyl-[acyl-carrier-protein] synthase (n-C18:0) (rxn08001_c0), EC 2.3.1.179, 2.3.1.41
   H+ + Malonyl-acyl-carrierprotein- + Palmitoyl-ACP → CO2 + ACP + 3-Oxooctadecanoyl-[acyl-carrier protein]  (cytosol)
   Genes: KMAKEL_15480 or KMAKEL_19550 or KMAKEL_19555

17. 3-oxoacyl-[acyl-carrier-protein] reductase (n-C18:0) (rxn07992_c0), EC 1.1.1.100
   H+ + NADPH + 3-Oxooctadecanoyl-[acyl-carrier protein] ⇌ NADP + R-3-Hydroxyoctadecanoyl-acyl-carrierprotein-  (cytosol)
   Genes: KMAKEL_15475 or KMAKEL_20910

18. 3-hydroxyacyl-[acyl-carrier-protein] dehydratase (n-C18:0) (rxn07979_c0), EC 4.2.1.59, 4.2.1.58, 4.2.1.60, 4.2.1.61
   R-3-Hydroxyoctadecanoyl-acyl-carrierprotein- → H2O + trans-octadec-2-enoyl-[acyl-carrier protein]  (cytosol)
   Genes: KMAKEL_15490

19. (3R)-3-Hydroxybutanoyl-[acyl-carrier-protein] hydro-lyase (rxn05334_c0), EC 2.3.1.86
   (R)-3-Hydroxyoctanoyl-[acyl-carrier protein] → H2O + (2E)-Octenoyl-[acp]  (cytosol)
   Genes: KMAKEL_15490 or KMAKEL_20850

20. Octanoyl-[acyl-carrier protein]:malonyl-CoA C-acyltransferase(decarboxylating, oxoacyl- and enoyl-reducing) (rxn05325_c0), EC 1.3.1.9
   H+ + NADH + (2E)-Octenoyl-[acp] → NAD + Octanoyl-ACP  (cytosol)
   Genes: KMAKEL_01520 or KMAKEL_20850

21. Octanoyl-[acyl-carrier protein]:malonyl-[acyl-carrier-protein] C-acyltransferase (decarboxylating) (rxn05343_c0), EC 2.3.1.179, 2.3.1.41
   H+ + Octanoyl-ACP + Malonyl-acyl-carrierprotein- → CO2 + 3-oxodecanoyl-acp + ACP  (cytosol)
   Genes: KMAKEL_15480 or KMAKEL_19550 or KMAKEL_19555 or KMAKEL_20850

22. (3R)-3-Hydroxydecanoyl-[acyl-carrier-protein]:NADP+ oxidoreductase (rxn05338_c0), EC 1.1.1.100
   H+ + NADPH + 3-oxodecanoyl-acp → NADP + (R)-3-Hydroxydecanoyl-[acyl-carrier protein]  (cytosol)
   Genes: KMAKEL_15475 or KMAKEL_20850 or KMAKEL_20910

23. (3R)-3-Hydroxybutanoyl-[acyl-carrier-protein] hydro-lyase (rxn05333_c0), EC 2.3.1.86
   (R)-3-Hydroxydecanoyl-[acyl-carrier protein] ⇌ H2O + (2E)-Decenoyl-[acp]  (cytosol)
   Genes: KMAKEL_15490 or KMAKEL_20850

24. Decanoyl-[acyl-carrier protein]:malonyl-CoA C-acyltransferase(decarboxylating, oxoacyl- and enoyl-reducing) (rxn05327_c0), EC 1.3.1.9
   H+ + NADH + (2E)-Decenoyl-[acp] → NAD + Decanoyl-ACP  (cytosol)
   Genes: KMAKEL_01520 or KMAKEL_20850

25. Decanoyl-[acyl-carrier protein]:malonyl-[acyl-carrier-protein] C-acyltransferase (decarboxylating) (rxn05348_c0), EC 2.3.1.179, 2.3.1.41
   H+ + Decanoyl-ACP + Malonyl-acyl-carrierprotein- → CO2 + 3-oxododecanoyl-acp + ACP  (cytosol)
   Genes: KMAKEL_15480 or KMAKEL_19550 or KMAKEL_19555 or KMAKEL_20850

26. (3R)-3-Hydroxydodecanoyl-[acyl-carrier-protein]:NADP+ oxidoreductase (rxn05340_c0), EC 1.1.1.100
   NADP + D-3-Hydroxydodecanoyl-[acp] ⇌ H+ + NADPH + 3-oxododecanoyl-acp  (cytosol)
   Genes: KMAKEL_15475 or KMAKEL_20850 or KMAKEL_20910

27. (3R)-3-Hydroxypalmitoyl-[acyl-carrier-protein] hydro-lyase (rxn05335_c0), EC 2.3.1.86
   HMA ⇌ H2O + (2E)-Tetradecenoyl-[acp]  (cytosol)
   Genes: KMAKEL_15490 or KMAKEL_20850

28. Tetradecanoyl-[acyl-carrier protein]:malonyl-CoA C-acyltransferase(decarboxylating, oxoacyl- and enoyl-reducing) (rxn05323_c0), EC 1.3.1.9
   H+ + NADH + (2E)-Tetradecenoyl-[acp] → NAD + Myristoyl-ACP  (cytosol)
   Genes: KMAKEL_01520 or KMAKEL_20850

29. Tetradecanoyl-[acyl-carrier protein]:malonyl-[acyl-carrier-protein] C-acyltransferase (decarboxylating) (rxn05344_c0), EC 2.3.1.179, 2.3.1.41
   H+ + Myristoyl-ACP + Malonyl-acyl-carrierprotein- → CO2 + 3-oxohexadecanoyl-acp + ACP  (cytosol)
   Genes: KMAKEL_15480 or KMAKEL_19550 or KMAKEL_19555 or KMAKEL_20850

30. (3R)-3-Hydroxypalmitoyl-[acyl-carrier-protein]:NADP+ oxidoreductase (rxn05336_c0), EC 1.1.1.100
   NADP + R-3-hydroxypalmitoyl-acyl-carrierprotein- ⇌ H+ + NADPH + 3-oxohexadecanoyl-acp  (cytosol)
   Genes: KMAKEL_15475 or KMAKEL_20850 or KMAKEL_20910

31. (3R)-3-Hydroxybutanoyl-[acyl-carrier protein]:NADP+ oxidoreductase (rxn05339_c0), EC 1.1.1.100
   NADP + (R)-3-Hydroxybutanoyl-[acyl-carrier protein] ⇌ H+ + NADPH + Acetoacetyl-ACP  (cytosol)
   Genes: KMAKEL_15475 or KMAKEL_20850 or KMAKEL_20910

32. acyl-[acyl-carrier-protein]:NAD+ oxidoreductase (rxn05994_c0), EC 1.3.1.9
   H+ + NADH + trans-2,3-Dehydroacyl-[acyl-carrier protein] → NAD + Acyl-[acyl-carrier protein]  (cytosol)
   Genes: KMAKEL_01520

33. (3R)-3-Hydroxypalmitoyl-[acyl-carrier protein] hydro-lyase (rxn06698_c0), EC 4.2.1.59, 4.2.1.58, 4.2.1.60, 4.2.1.61
   R-3-hydroxypalmitoyl-acyl-carrierprotein- ⇌ H2O + 2-Hexadecenoyl-[acyl-carrier protein]  (cytosol)
   Genes: KMAKEL_15490

34. rxn07579 (rxn07579_c0), EC 1.3.1.9
   H+ + NADH + (2E)-Octadecenoyl-[acp] → NAD + Stearoyl-[acyl-carrier protein]  (cytosol)
   Genes: KMAKEL_01520

35. 3-oxoacyl-[acyl-carrier-protein] synthase (n-C12:1) (rxn07997_c0), EC 2.3.1.179, 2.3.1.41
   H+ + Malonyl-acyl-carrierprotein- + cis-dec-3-enoyl-[acyl-carrier protein] → CO2 + ACP + 3-oxo-cis-dodec-5-enoyl-[acyl-carrier protein]  (cytosol)
   Genes: KMAKEL_15480 or KMAKEL_19550 or KMAKEL_19555

36. 3-oxoacyl-[acyl-carrier-protein] reductase (n-C12:1) (rxn07987_c0), EC 1.1.1.100
   H+ + NADPH + 3-oxo-cis-dodec-5-enoyl-[acyl-carrier protein] ⇌ NADP + (R)-3-hydroxy-cis-dodec-5-enoyl-[acyl-carrier protein]  (cytosol)
   Genes: KMAKEL_15475 or KMAKEL_20910

37. 3-hydroxyacyl-[acyl-carrier-protein] dehydratase (n-C12:1) (rxn07976_c0), EC 4.2.1.59, 4.2.1.58, 4.2.1.60, 4.2.1.61
   (R)-3-hydroxy-cis-dodec-5-enoyl-[acyl-carrier protein] → H2O + trans-3-cis-5-dodecenoyl-[acyl-carrier protein]  (cytosol)
   Genes: KMAKEL_15490

38. enoyl-[acyl-carrier-protein] reductase (NADH) (n-C12:1) (rxn08386_c0), EC 1.3.1.9
   H+ + NADH + trans-3-cis-5-dodecenoyl-[acyl-carrier protein] ⇌ NAD + cis-dodec-5-enoyl-[acyl-carrier protein]  (cytosol)
   Genes: KMAKEL_01520

39. 3-oxoacyl-[acyl-carrier-protein] synthase (n-C14:1) (rxn07998_c0), EC 2.3.1.179, 2.3.1.41
   H+ + Malonyl-acyl-carrierprotein- + cis-dodec-5-enoyl-[acyl-carrier protein] → CO2 + ACP + 3-oxo-cis-myristol-7-eoyl-[acyl-carrier protein]  (cytosol)
   Genes: KMAKEL_15480 or KMAKEL_19550 or KMAKEL_19555

40. 3-oxoacyl-[acyl-carrier-protein] reductase (n-C14:1) (rxn07989_c0), EC 1.1.1.100
   H+ + NADPH + 3-oxo-cis-myristol-7-eoyl-[acyl-carrier protein] ⇌ NADP + (R)-3-hydroxy-cis-myristol-7-eoyl-[acyl-carrier protein]  (cytosol)
   Genes: KMAKEL_15475 or KMAKEL_20910

41. 3-hydroxyacyl-[acyl-carrier-protein] dehydratase (n-C14:1) (rxn07977_c0), EC 4.2.1.59, 4.2.1.58, 4.2.1.60, 4.2.1.61
   (R)-3-hydroxy-cis-myristol-7-eoyl-[acyl-carrier protein] → H2O + trans-3-cis-7-myristoleoyl-[acyl-carrier protein]  (cytosol)
   Genes: KMAKEL_15490

42. enoyl-[acyl-carrier-protein] reductase (NADH) (n-C14:1) (rxn08390_c0), EC 1.3.1.9
   H+ + NADH + trans-3-cis-7-myristoleoyl-[acyl-carrier protein] ⇌ NAD + Tetradecenoyl-ACP  (cytosol)
   Genes: KMAKEL_01520

43. 3-oxoacyl-[acyl-carrier-protein] synthase (n-C16:1) (rxn08000_c0), EC 2.3.1.179, 2.3.1.41
   H+ + Malonyl-acyl-carrierprotein- + Tetradecenoyl-ACP → CO2 + ACP + 3-oxo-cis-palm-9-eoyl-[acyl-carrier protein]  (cytosol)
   Genes: KMAKEL_15480 or KMAKEL_19550 or KMAKEL_19555

44. 3-oxoacyl-[acyl-carrier-protein] reductase (n-C16:1) (rxn07991_c0), EC 1.1.1.100
   H+ + NADPH + 3-oxo-cis-palm-9-eoyl-[acyl-carrier protein] ⇌ NADP + (R)-3-hydroxy-cis-palm-9-eoyl-[acyl-carrier protein]  (cytosol)
   Genes: KMAKEL_15475 or KMAKEL_20910

45. 3-hydroxyacyl-[acyl-carrier-protein] dehydratase (n-C16:1) (rxn07978_c0), EC 4.2.1.59, 4.2.1.58, 4.2.1.60, 4.2.1.61
   (R)-3-hydroxy-cis-palm-9-eoyl-[acyl-carrier protein] → H2O + trans-3-cis-9-palmitoleoyl-[acyl-carrier protein]  (cytosol)
   Genes: KMAKEL_15490

46. enoyl-[acyl-carrier-protein] reductase (NADH) (n-C16:1) (rxn08394_c0), EC 1.3.1.9
   H+ + NADH + trans-3-cis-9-palmitoleoyl-[acyl-carrier protein] ⇌ NAD + Hexadecenoyl-ACP  (cytosol)
   Genes: KMAKEL_01520

47. 3-oxoacyl-[acyl-carrier-protein] synthase (n-C18:1) (rxn08002_c0), EC 2.3.1.179, 2.3.1.41
   H+ + Malonyl-acyl-carrierprotein- + Hexadecenoyl-ACP → CO2 + ACP + 3-oxo-cis-vacc-11-enoyl-[acyl-carrier protein]  (cytosol)
   Genes: KMAKEL_15480 or KMAKEL_19550 or KMAKEL_19555

48. 3-oxoacyl-[acyl-carrier-protein] reductase (n-C18:1) (rxn07993_c0), EC 1.1.1.100
   H+ + NADPH + 3-oxo-cis-vacc-11-enoyl-[acyl-carrier protein] ⇌ NADP + (R)-3-hydroxy-cis-vacc-11-enoyl-[acyl-carrier protein]  (cytosol)
   Genes: KMAKEL_15475 or KMAKEL_20910

49. 3-hydroxyacyl-[acyl-carrier-protein] dehydratase (n-C18:1) (rxn07980_c0), EC 4.2.1.59, 4.2.1.58, 4.2.1.60, 4.2.1.61
   (R)-3-hydroxy-cis-vacc-11-enoyl-[acyl-carrier protein] → H2O + trans-3-cis-11-vacceoyl-[acyl-carrier protein]  (cytosol)
   Genes: KMAKEL_15490

50. enoyl-[acyl-carrier-protein] reductase (NADH) (n-C18:1) (rxn08398_c0), EC 1.3.1.9
   H+ + NADH + trans-3-cis-11-vacceoyl-[acyl-carrier protein] ⇌ NAD + Octadecenoyl-ACP  (cytosol)
   Genes: KMAKEL_01520

51. acyl-CoA oxidase (octadecanoyl-CoA), peroxisomal (rxn09475_c0), EC 1.3.3.6
   H+ + O2 + strcoa → H2O2 + (2E)-Octadecenoyl-CoA  (cytosol)
   Genes: KMAKEL_15255

52. acyl-CoA oxidase (hexadecanoyl-CoA), peroxisomal (rxn09476_c0), EC 1.3.3.6
   O2 + Palmitoyl-CoA → H2O2 + (2E)-Hexadecenoyl-CoA  (cytosol)
   Genes: KMAKEL_15255

53. acyl-CoA oxidase (rxn09477_c0), EC 1.3.3.6
   O2 + Myristoyl-CoA → H2O2 + (2E)-Tetradecenoyl-CoA  (cytosol)
   Genes: KMAKEL_15255

54. acyl-CoA oxidase (dodecanoyl-CoA), peroxisomal (rxn09478_c0), EC 1.3.3.6
   O2 + Lauroyl-CoA → H2O2 + (2E)-Dodecenoyl-CoA  (cytosol)
   Genes: KMAKEL_15255

55. acyl-CoA oxidase (decanoyl-CoA), peroxisomal (rxn09479_c0), EC 1.3.3.6
   O2 + Decanoyl-CoA → H2O2 + (2E)-Decenoyl-CoA  (cytosol)
   Genes: KMAKEL_15255

56. b-ketoacyl synthetase (Iso-C14:0) (rxn13667_c0), EC 2.3.1.179, 2.3.1.41
   12 H+ + 8 NADPH + 4 Malonyl-acyl-carrierprotein- + Iso-C6:0 ACP → 4 H2O + 4 CO2 + 8 NADP + 4 ACP + Iso-C14:0 ACP  (cytosol)
   Genes: KMAKEL_15480 or KMAKEL_19550 or KMAKEL_19555

57. b-ketoacyl synthetase (Iso-C15:0) (rxn13668_c0), EC 2.3.1.179, 2.3.1.41
   12 H+ + 8 NADPH + 4 Malonyl-acyl-carrierprotein- + Iso-C7:0 ACP → 4 H2O + 4 CO2 + 8 NADP + 4 ACP + iso-C15:0 ACP  (cytosol)
   Genes: KMAKEL_15480 or KMAKEL_19550 or KMAKEL_19555

58. b-ketoacyl synthetase (C15:0) (rxn13669_c0), EC 2.3.1.179, 2.3.1.41
   15 H+ + 10 NADPH + 5 Malonyl-acyl-carrierprotein- + Fatty Acid (n-C5:0 ACP) → 5 H2O + 5 CO2 + 10 NADP + 5 ACP + pentadecanoyl-ACP (n-C15:0ACP)  (cytosol)
   Genes: KMAKEL_15480 or KMAKEL_19550 or KMAKEL_19555

59. b-ketoacyl synthetase (Iso-C16:0) (rxn13671_c0), EC 2.3.1.179, 2.3.1.41
   15 H+ + 10 NADPH + 5 Malonyl-acyl-carrierprotein- + Iso-C6:0 ACP → 5 H2O + 5 CO2 + 10 NADP + 5 ACP + Iso-C16:0 ACP  (cytosol)
   Genes: KMAKEL_15480 or KMAKEL_19550 or KMAKEL_19555

60. b-ketoacyl synthetase (C17:0) (rxn13673_c0), EC 2.3.1.179, 2.3.1.41
   18 H+ + 12 NADPH + 6 Malonyl-acyl-carrierprotein- + Fatty Acid (n-C5:0 ACP) → 6 H2O + 6 CO2 + 12 NADP + 6 ACP + heptadecanoyl-ACP (n-C17:0ACP)  (cytosol)
   Genes: KMAKEL_15480 or KMAKEL_19550 or KMAKEL_19555

61. MALONYL-ACPDECARBOX-RXN (rxn27984_c0), EC 2.3.1.179, 2.3.1.41
   H+ + Malonyl-acyl-carrierprotein- → CO2 + Acetyl-ACP  (cytosol)
   Genes: KMAKEL_15480 or KMAKEL_19550 or KMAKEL_19555

62. Acyl-[acyl-carrier-protein]:malonyl-[acyl-carrier-protein] C-acyltransferase (decarboxylating) (rxn05347_c0), EC 2.3.1.179, 2.3.1.41
   H+ + Malonyl-acyl-carrierprotein- + Acetyl-ACP → CO2 + Acetoacetyl-ACP + ACP  (cytosol)
   Genes: KMAKEL_15480 or KMAKEL_19550 or KMAKEL_19555 or KMAKEL_20850

Genes: KMAKEL_01520, KMAKEL_20850, KMAKEL_15490, KMAKEL_15475, KMAKEL_20910, KMAKEL_15480, KMAKEL_19550, KMAKEL_19555, KMAKEL_15255